A KEGG organism pathway
Organism: Sulfurospirillum diekertiae JPD-1 (Prokaryotes > Bacteria > Campylobacterota > Sulfurospirillum)
The steps and any description are KEGG's general ones. This genome's genes are matched to them by orthology.

## Genes
- SJPD1_0440: DNA-directed RNA polymerase beta subunit [K03043; EC 2.7.7.6]
- SJPD1_0441: DNA-directed RNA polymerase beta' subunit [K03046; EC 2.7.7.6]
- SJPD1_2414: DNA-directed RNA polymerase alpha subunit [K03040; EC 2.7.7.6]
- SJPD1_0797: DNA-directed RNA polymerase omega subunit [K03060; EC 2.7.7.6]

The pathway described above: RNA polymerase - Sulfurospirillum diekertiae JPD-1
KEGG pathway sulj03020
Class: Genetic Information Processing > Transcription
